A KEGG organism pathway
Organism: Candidatus Thiothrix putei (Prokaryotes > Bacteria > other Gammaproteobacteria > Thiothrix)
Derived from the reference map by orthology, which does not show that the pathway is active here.
Only part of this genome's gene assignments is listed here. (part 3 of 5)

Reaction sequence 28:
(3) From the substrate of step 1: D-Glucose 1-phosphate <=> ADP-glucose. ATP + D-Glucose 1-phosphate <=> Diphosphate + ADP-glucose (R00948, EC 2.7.7.27). Catalysed by glucose-1-phosphate adenylyltransferase: glgC (QJT81_00615), glgC (QJT81_12100).
(4) ADP-glucose <=> Amylose. ADP-glucose + Amylose <=> ADP + Amylose (R02421, EC 2.4.1.21). Catalysed by starch synthase: glgA (QJT81_00635).
(5) Amylose <=> Starch (R02110, EC 2.4.1.18). Catalysed by 1,4-alpha-glucan branching enzyme: glgB (QJT81_00630).

Reaction sequence 29:
(1) Octanoyl-[acp] <=> [Lipoyl-carrier protein E2]-N6-octanoyl-L-lysine. Octanoyl-[acp] + Lipoyl-carrier protein E2 <=> [Lipoyl-carrier protein E2]-N6-octanoyl-L-lysine + Acyl-carrier protein (R12427, EC 2.3.1.181). Catalysed by lipoyl(octanoyl) transferase: lipB (QJT81_19575).
(2) [Lipoyl-carrier protein E2]-N6-octanoyl-L-lysine <=> Enzyme N6-(dihydrolipoyl)lysine. [Lipoyl-carrier protein E2]-N6-octanoyl-L-lysine + [Fe-S] cluster scaffold protein carrying a [4Fe-4S]2+ cluster + 2 S-Adenosyl-L-methionine + 2 Reduced [2Fe-2S] ferredoxin + 8 H+ <=> Enzyme N6-(dihydrolipoyl)lysine + [Fe-S] cluster scaffold protein + 2 Hydrogen sulfide + 4 Fe2+ + 2 L-Methionine + 2 5'-Deoxyadenosine + 2 Oxidized [2Fe-2S] ferredoxin (R12423, EC 2.8.1.8). Catalysed by lipoyl synthase: lipA (QJT81_02880).
(3) From the substrate of step 1: Octanoyl-[acp] <=> [Glycine cleavage system H]-N6-octanoyl-L-lysine. Octanoyl-[acp] + Glycine cleavage system H <=> [Glycine cleavage system H]-N6-octanoyl-L-lysine + Acyl-carrier protein (R12428, EC 2.3.1.181). Catalysed by lipoyl(octanoyl) transferase: lipB.
(4) [Glycine cleavage system H]-N6-octanoyl-L-lysine <=> Dihydrolipoylprotein. [Glycine cleavage system H]-N6-octanoyl-L-lysine + [Fe-S] cluster scaffold protein carrying a [4Fe-4S]2+ cluster + 2 S-Adenosyl-L-methionine + 2 Reduced [2Fe-2S] ferredoxin + 8 H+ <=> Dihydrolipoylprotein + [Fe-S] cluster scaffold protein + 2 Hydrogen sulfide + 4 Fe2+ + 2 L-Methionine + 2 5'-Deoxyadenosine + 2 Oxidized [2Fe-2S] ferredoxin (R12424, EC 2.8.1.8). Catalysed by lipoyl synthase: lipA.

Reaction sequence 30 (genes listed for only part of it):
(1) UDP <=> dUDP. Reaction R02018.
(2) dUDP <=> dUTP. ATP + dUDP <=> ADP + dUTP (R02331, EC 2.7.4.6). Catalysed by nucleoside-diphosphate kinase: ndk.
(3) dUTP <=> dUMP. dUTP + H2O <=> dUMP + Diphosphate (R02100, EC 3.6.1.23). Catalysed by dUTP diphosphatase: dut (QJT81_14710).
(4) dUMP <=> dTMP. Reaction R02101 or R06613.
(5) dTMP <=> dTDP. ATP + dTMP <=> ADP + dTDP (R02094, EC 2.7.4.9). Catalysed by dTMP kinase: tmk (QJT81_11320).
(6) dTDP <=> dTTP. ATP + dTDP <=> ADP + dTTP (R02093, EC 2.7.4.6). Catalysed by nucleoside-diphosphate kinase: ndk.

Reaction sequence 31:
(1) Dimethylallyl diphosphate + Isopentenyl diphosphate <=> Geranyl diphosphate. Dimethylallyl diphosphate + Isopentenyl diphosphate <=> Diphosphate + Geranyl diphosphate (R01658, EC 2.5.1.1). Catalysed by geranylgeranyl diphosphate synthase, type II: ispA (QJT81_18445).
(2) Geranyl diphosphate + Isopentenyl diphosphate <=> trans,trans-Farnesyl diphosphate. Geranyl diphosphate + Isopentenyl diphosphate <=> Diphosphate + trans,trans-Farnesyl diphosphate (R02003, EC 2.5.1.10). Catalysed by geranylgeranyl diphosphate synthase, type II: ispA.
(3) trans,trans-Farnesyl diphosphate + Isopentenyl diphosphate <=> Geranylgeranyl diphosphate. trans,trans-Farnesyl diphosphate + Isopentenyl diphosphate <=> Diphosphate + Geranylgeranyl diphosphate (R02061, EC 2.5.1.29). Catalysed by geranylgeranyl diphosphate synthase, type II: ispA.

Reaction sequence 32 (genes listed for only part of it):
(1) IMP <=> N6-(1,2-Dicarboxyethyl)-AMP. Reaction R01135.
(2) N6-(1,2-Dicarboxyethyl)-AMP <=> AMP. N6-(1,2-Dicarboxyethyl)-AMP <=> Fumarate + AMP (R01083, EC 4.3.2.2). Catalysed by adenylosuccinate lyase: purB.
(3) AMP <=> ADP. ATP + AMP <=> 2 ADP (R00127, EC 2.7.4.3). Catalysed by adenylate kinase: adk (QJT81_03295).
(4) ADP <=> ATP. ATP + NDP <=> ADP + Nucleoside triphosphate (R00331, EC 2.7.4.6). Catalysed by nucleoside-diphosphate kinase: ndk.

Reaction sequence 33 (genes listed for only part of it):
(1) D-Ribulose 5-phosphate <=> D-Arabinose 5-phosphate. Reaction R01530.
(2) D-Arabinose 5-phosphate <=> 3-Deoxy-D-manno-octulosonate 8-phosphate. 3-Deoxy-D-manno-octulosonate 8-phosphate + Orthophosphate <=> Phosphoenolpyruvate + D-Arabinose 5-phosphate + H2O (R03254, EC 2.5.1.55). Catalysed by 2-dehydro-3-deoxyphosphooctonate aldolase (KDO 8-P synthase): kdsA (QJT81_07840).
(3) 3-Deoxy-D-manno-octulosonate 8-phosphate <=> 3-Deoxy-D-manno-octulosonate. 3-Deoxy-D-manno-octulosonate 8-phosphate + H2O <=> 3-Deoxy-D-manno-octulosonate + Orthophosphate (R03350, EC 3.1.3.45). Catalysed by 3-deoxy-D-manno-octulosonate 8-phosphate phosphatase (KDO 8-P phosphatase): kdsC (QJT81_07365).
(4) 3-Deoxy-D-manno-octulosonate <=> CMP-3-deoxy-D-manno-octulosonate. CTP + 3-Deoxy-D-manno-octulosonate <=> Diphosphate + CMP-3-deoxy-D-manno-octulosonate (R03351, EC 2.7.7.38). Catalysed by 3-deoxy-manno-octulosonate cytidylyltransferase (CMP-KDO synthetase): kdsB (QJT81_10150).

Reaction sequence 34 (genes listed for only part of it):
(1) 3-Methyl-2-oxobutanoic acid + Acetyl-CoA <=> alpha-Isopropylmalate. Reaction R01213.
(2) alpha-Isopropylmalate => (2R,3S)-3-Isopropylmalate. alpha-Isopropylmalate <=> 2-Isopropylmaleate + H2O (R03968, EC 4.2.1.33). Catalysed by 3-isopropylmalate/(R)-2-methylmalate dehydratase large subunit: leuC (QJT81_17060); 3-isopropylmalate/(R)-2-methylmalate dehydratase small subunit: leuD (QJT81_17055). Then: (2R,3S)-3-Isopropylmalate <=> 2-Isopropylmaleate + H2O (R04001, EC 4.2.1.33). Catalysed by 3-isopropylmalate/(R)-2-methylmalate dehydratase large subunit: leuC; 3-isopropylmalate/(R)-2-methylmalate dehydratase small subunit: leuD.
(3) (2R,3S)-3-Isopropylmalate <=> 4-Methyl-2-oxopentanoate. (2R,3S)-3-Isopropylmalate + NAD+ <=> (2S)-2-Isopropyl-3-oxosuccinate + NADH + H+ (R04426, EC 1.1.1.85). Catalysed by 3-isopropylmalate dehydrogenase: leuB (QJT81_17050). Then: 4-Methyl-2-oxopentanoate + CO2 <=> (2S)-2-Isopropyl-3-oxosuccinate (R01652). Non-enzymatic.

Reaction sequence 35:
(1) Pyruvate + Thiamin diphosphate => 2-(alpha-Hydroxyethyl)thiamine diphosphate. Pyruvate + Thiamin diphosphate <=> 2-(alpha-Hydroxyethyl)thiamine diphosphate + CO2 (R00014, EC 1.2.4.1, 2.2.1.6). Catalysed by pyruvate dehydrogenase E1 component: aceE (QJT81_13610); acetolactate synthase I/III small subunit: ilvN.
(2) 2-(alpha-Hydroxyethyl)thiamine diphosphate + Enzyme N6-(lipoyl)lysine <=> [Dihydrolipoyllysine-residue acetyltransferase] S-acetyldihydrolipoyllysine + Thiamin diphosphate (R03270, EC 1.2.4.1). Catalysed by pyruvate dehydrogenase E1 component: aceE.
(3) [Dihydrolipoyllysine-residue acetyltransferase] S-acetyldihydrolipoyllysine => Acetyl-CoA + Enzyme N6-(dihydrolipoyl)lysine. Acetyl-CoA + Enzyme N6-(dihydrolipoyl)lysine <=> CoA + [Dihydrolipoyllysine-residue acetyltransferase] S-acetyldihydrolipoyllysine (R02569, EC 2.3.1.12). Catalysed by pyruvate dehydrogenase E2 component (dihydrolipoyllysine-residue acetyltransferase): aceF (QJT81_13605).
Alternative to steps 1-3: Pyruvate <=> Acetyl-CoA. Pyruvate + CoA + NAD+ <=> Acetyl-CoA + CO2 + NADH + H+ (R00209, EC 1.2.1.104). Catalysed by pyruvate dehydrogenase E1 component: aceE; dihydrolipoyl dehydrogenase: lpdA; pyruvate dehydrogenase E2 component (dihydrolipoyllysine-residue acetyltransferase): aceF. Alternatively: 2 Reduced ferredoxin + Acetyl-CoA + CO2 + 2 H+ <=> 2 Oxidized ferredoxin + Pyruvate + CoA (R01196, EC 1.2.7.1). Catalysed by pyruvate ferredoxin oxidoreductase beta subunit: QJT81_21355; pyruvate ferredoxin oxidoreductase gamma subunit: QJT81_21345.
(4) Enzyme N6-(dihydrolipoyl)lysine <=> Enzyme N6-(lipoyl)lysine. Reaction R07618 (lpdA), as in step 3 of reaction sequence 24.

Reaction sequence 36:
(1) Phosphatidylethanolamine <=> Phosphatidyl-N-methylethanolamine. S-Adenosyl-L-methionine + Phosphatidylethanolamine <=> S-Adenosyl-L-homocysteine + Phosphatidyl-N-methylethanolamine (R02056, EC 2.1.1.17). Catalysed by phosphatidylethanolamine/phosphatidyl-N-methylethanolamine N-methyltransferase: QJT81_10100.
(2) Phosphatidyl-N-methylethanolamine <=> Phosphatidyl-N-dimethylethanolamine. S-Adenosyl-L-methionine + Phosphatidyl-N-methylethanolamine <=> S-Adenosyl-L-homocysteine + Phosphatidyl-N-dimethylethanolamine (R03424, EC 2.1.1.71). Catalysed by phosphatidylethanolamine/phosphatidyl-N-methylethanolamine N-methyltransferase: QJT81_10100.
(3) Phosphatidyl-N-dimethylethanolamine <=> Phosphatidylcholine. S-Adenosyl-L-methionine + Phosphatidyl-N-dimethylethanolamine <=> S-Adenosyl-L-homocysteine + Phosphatidylcholine (R01320, EC 2.1.1.71). Catalysed by phosphatidylethanolamine/phosphatidyl-N-methylethanolamine N-methyltransferase: QJT81_10100.

Reaction sequence 37:
(1) L-Glutamate <=> gamma-L-Glutamyl-L-cysteine. ATP + L-Glutamate + L-Cysteine <=> ADP + Orthophosphate + gamma-L-Glutamyl-L-cysteine (R00894, EC 6.3.2.2). Catalysed by glutamate---cysteine ligase: gshA (QJT81_03180).
(2) gamma-L-Glutamyl-L-cysteine <=> Glutathione. ATP + gamma-L-Glutamyl-L-cysteine + Glycine <=> ADP + Orthophosphate + Glutathione (R00497, EC 6.3.2.3). Catalysed by glutathione synthase: gshB (QJT81_01420).

Reaction sequence 38 (genes listed for only part of it):
(1) L-Glutamate <=> L-Glutamyl 5-phosphate. ATP + L-Glutamate <=> ADP + L-Glutamyl 5-phosphate (R00239, EC 2.7.2.11). Catalysed by glutamate 5-kinase: proB (QJT81_01500).
(2) L-Glutamyl 5-phosphate <=> L-Glutamate 5-semialdehyde. Reaction R03313.
(3) L-Glutamate 5-semialdehyde <=> (S)-1-Pyrroline-5-carboxylate. L-Glutamate 5-semialdehyde <=> (S)-1-Pyrroline-5-carboxylate + H2O (R03314). Non-enzymatic.
(4) (S)-1-Pyrroline-5-carboxylate <=> L-Proline. L-Proline + NADP+ <=> (S)-1-Pyrroline-5-carboxylate + NADPH + H+ (R01251, EC 1.5.1.2). Catalysed by pyrroline-5-carboxylate reductase: proC (QJT81_03195).

Reaction sequence 39 (genes listed for only part of it):
(1) Phosphatidate <=> CDP-diacylglycerol. Reaction R01799.
(2) CDP-diacylglycerol <=> Phosphatidylserine. CDP-diacylglycerol + L-Serine <=> CMP + Phosphatidylserine (R01800, EC 2.7.8.8). Catalysed by CDP-diacylglycerol---serine O-phosphatidyltransferase: pssA (QJT81_06540).
(3) Phosphatidylserine <=> Phosphatidylethanolamine. Phosphatidylserine <=> Phosphatidylethanolamine + CO2 (R02055, EC 4.1.1.65). Catalysed by phosphatidylserine decarboxylase: asd (QJT81_10970).

Reaction sequence 40 (genes listed for only part of it):
(1) GTP <=> Formamidopyrimidine nucleoside triphosphate. Reaction R00428 (folE, folE2), as in step 1 of reaction sequence 10.
(2) Formamidopyrimidine nucleoside triphosphate <=> 2,5-Diaminopyrimidine nucleoside triphosphate. Reaction R05046 (folE, folE2), as in step 2 of reaction sequence 10.
(3) 2,5-Diaminopyrimidine nucleoside triphosphate <=> 2,5-Diamino-6-(5'-triphosphoryl-3',4'-trihydroxy-2'-oxopentyl)-amino-4-oxopyrimidine. Reaction R05048 (folE, folE2), as in step 3 of reaction sequence 10.
(4) 2,5-Diamino-6-(5'-triphosphoryl-3',4'-trihydroxy-2'-oxopentyl)-amino-4-oxopyrimidine <=> 7,8-Dihydroneopterin 3'-triphosphate. Reaction R04639 (folE, folE2), as in step 4 of reaction sequence 10.
(5) 7,8-Dihydroneopterin 3'-triphosphate <=> Dihydroneopterin phosphate. Reaction R04638.
(6) Dihydroneopterin phosphate <=> 7,8-Dihydroneopterin. Reaction R04621.
(7) 7,8-Dihydroneopterin <=> 6-(Hydroxymethyl)-7,8-dihydropterin. 7,8-Dihydroneopterin <=> Glycolaldehyde + 6-(Hydroxymethyl)-7,8-dihydropterin (R03504, EC 4.1.2.25). Catalysed by 7,8-dihydroneopterin aldolase/epimerase/oxygenase: folB (QJT81_07290).
(8) 6-(Hydroxymethyl)-7,8-dihydropterin <=> 6-Hydroxymethyl-7,8-dihydropterin diphosphate. ATP + 6-(Hydroxymethyl)-7,8-dihydropterin <=> AMP + 6-Hydroxymethyl-7,8-dihydropterin diphosphate (R03503, EC 2.7.6.3). Catalysed by 2-amino-4-hydroxy-6-hydroxymethyldihydropteridine diphosphokinase: folK (QJT81_06565), folK (QJT81_07285).
(9) From the product of step 7: 6-(Hydroxymethyl)-7,8-dihydropterin <=> Dihydropteroate. 6-(Hydroxymethyl)-7,8-dihydropterin + 4-Aminobenzoate <=> Dihydropteroate + H2O (R03066, EC 2.5.1.15). Catalysed by dihydropteroate synthase: folP (QJT81_16805).
(10) From the product of step 8: 6-Hydroxymethyl-7,8-dihydropterin diphosphate <=> Dihydropteroate. 6-Hydroxymethyl-7,8-dihydropterin diphosphate + 4-Aminobenzoate <=> Diphosphate + Dihydropteroate (R03067, EC 2.5.1.15). Catalysed by dihydropteroate synthase: folP.
(11) Dihydropteroate <=> Dihydrofolate. ATP + Dihydropteroate + L-Glutamate <=> ADP + Orthophosphate + Dihydrofolate (R02237, EC 6.3.2.12, 6.3.2.17). Catalysed by dihydrofolate synthase / folylpolyglutamate synthase: folC (QJT81_05865).
(12) Dihydrofolate <=> Tetrahydrofolate. Tetrahydrofolate + NAD+ <=> Dihydrofolate + NADH + H+ (R00936, EC 1.5.1.3). Catalysed by dihydrofolate reductase: folA (QJT81_14560). Alternatively: Tetrahydrofolate + NADP+ <=> Dihydrofolate + NADPH + H+ (R00939, EC 1.5.1.3). Catalysed by dihydrofolate reductase: folA.

Reaction sequence 41 (genes listed for only part of it):
(1) CO2 + D-Ribulose 1,5-bisphosphate <=> 3-Phospho-D-glycerate. D-Ribulose 1,5-bisphosphate + CO2 + H2O <=> 2 3-Phospho-D-glycerate (R00024, EC 4.1.1.39). Catalysed by ribulose-bisphosphate carboxylase large chain: QJT81_08195.
(2) 3-Phospho-D-glycerate <=> 3-Phospho-D-glyceroyl phosphate. Reaction R01512.
(3) 3-Phospho-D-glyceroyl phosphate <=> D-Glyceraldehyde 3-phosphate. Reaction R01061 (gap), as in step 6 of reaction sequence 9.
(4) D-Glyceraldehyde 3-phosphate <=> Glycerone phosphate. Reaction R01015 (tpiA), as in step 5 of reaction sequence 9.
(5) D-Glyceraldehyde 3-phosphate + Glycerone phosphate <=> D-Fructose 1,6-bisphosphate. Reaction R01068 (fba), as in step 4 of reaction sequence 9.
(6) D-Fructose 1,6-bisphosphate <=> D-Fructose 6-phosphate. Reaction R00762.
(7) D-Fructose 6-phosphate + D-Glyceraldehyde 3-phosphate <=> D-Erythrose 4-phosphate + D-Xylulose 5-phosphate. Reaction R01067 (tkt), as in step 8 of reaction sequence 2.
(8) D-Erythrose 4-phosphate + Glycerone phosphate <=> Sedoheptulose 1,7-bisphosphate. Sedoheptulose 1,7-bisphosphate <=> Glycerone phosphate + D-Erythrose 4-phosphate (R01829, EC 4.1.2.13). Catalysed by fructose-bisphosphate aldolase, class II: fba.
(9) From the product of step 7: D-Erythrose 4-phosphate + D-Fructose 6-phosphate <=> Sedoheptulose 7-phosphate + D-Glyceraldehyde 3-phosphate. Reaction R08575 (tal), as in step 7 of reaction sequence 2.
(10) From the product of step 8: Sedoheptulose 1,7-bisphosphate <=> Sedoheptulose 7-phosphate. Reaction R01845.
(11) Sedoheptulose 7-phosphate + D-Glyceraldehyde 3-phosphate <=> D-Ribose 5-phosphate + D-Xylulose 5-phosphate. Reaction R01641 (tkt), as in step 6 of reaction sequence 2.
(12) D-Ribose 5-phosphate <=> D-Ribulose 5-phosphate. Reaction R01056 (rpiA), as in step 5 of reaction sequence 2.
(13) From the product of step 11: D-Xylulose 5-phosphate <=> D-Ribulose 5-phosphate. Reaction R01529 (rpe), as in step 4 of reaction sequence 2.
(14) D-Ribulose 5-phosphate <=> D-Ribulose 1,5-bisphosphate. Reaction R01523.

Reaction sequence 42 (genes listed for only part of it):
(1) L-Glutamyl-tRNA(Glu) <=> (S)-4-Amino-5-oxopentanoate. Reaction R04109 (hemA), as in step 2 of reaction sequence 6.
(2) (S)-4-Amino-5-oxopentanoate <=> 5-Aminolevulinate. Reaction R02272 (hemL), as in step 3 of reaction sequence 6.
(3) 5-Aminolevulinate <=> Porphobilinogen. Reaction R00036 (hemB), as in step 4 of reaction sequence 6.
(4) Porphobilinogen <=> Hydroxymethylbilane. Reaction R00084 (hemC), as in step 5 of reaction sequence 6.
(5) Hydroxymethylbilane <=> Uroporphyrinogen III. Reaction R03165.
(6) Uroporphyrinogen III <=> Precorrin 2. 2 S-Adenosyl-L-methionine + Uroporphyrinogen III <=> 2 S-Adenosyl-L-homocysteine + Precorrin 2 (R03194, EC 2.1.1.107). Catalysed by uroporphyrin-III C-methyltransferase / precorrin-2 dehydrogenase / sirohydrochlorin ferrochelatase: cysG (QJT81_16015).
(7) Precorrin 2 <=> Sirohydrochlorin. Precorrin 2 + NAD+ <=> Sirohydrochlorin + NADH + H+ (R03947, EC 1.3.1.76). Catalysed by uroporphyrin-III C-methyltransferase / precorrin-2 dehydrogenase / sirohydrochlorin ferrochelatase: cysG.
(8) Sirohydrochlorin <=> Siroheme. Siroheme + 2 H+ <=> Fe2+ + Sirohydrochlorin (R02864, EC 4.99.1.4). Catalysed by uroporphyrin-III C-methyltransferase / precorrin-2 dehydrogenase / sirohydrochlorin ferrochelatase: cysG.

Reaction sequence 43 (genes listed for only part of it):
(1) D-Erythrose 4-phosphate <=> 4-Phospho-D-erythronate. Reaction R01825.
(2) 4-Phospho-D-erythronate <=> 2-Oxo-3-hydroxy-4-phosphobutanoate. Reaction R04210.
(3) 2-Oxo-3-hydroxy-4-phosphobutanoate <=> O-Phospho-4-hydroxy-L-threonine. O-Phospho-4-hydroxy-L-threonine + 2-Oxoglutarate <=> 2-Oxo-3-hydroxy-4-phosphobutanoate + L-Glutamate (R05085, EC 2.6.1.52). Catalysed by phosphoserine aminotransferase: serC (QJT81_08225).
(4) O-Phospho-4-hydroxy-L-threonine <=> 2-Amino-3-oxo-4-phosphonooxybutyrate. O-Phospho-4-hydroxy-L-threonine + NAD+ <=> 2-Amino-3-oxo-4-phosphonooxybutyrate + NADH + H+ (R05681, EC 1.1.1.262). Catalysed by 4-hydroxythreonine-4-phosphate dehydrogenase: pdxA (QJT81_16050).
(5) 2-Amino-3-oxo-4-phosphonooxybutyrate <=> 3-Amino-2-oxopropyl phosphate. 2-Amino-3-oxo-4-phosphonooxybutyrate <=> 3-Amino-2-oxopropyl phosphate + CO2 (R07406, EC 1.1.1.262). Catalysed by 4-hydroxythreonine-4-phosphate dehydrogenase: pdxA.
(6) 3-Amino-2-oxopropyl phosphate <=> Pyridoxine phosphate. 3-Amino-2-oxopropyl phosphate + 1-Deoxy-D-xylulose 5-phosphate <=> Pyridoxine phosphate + Orthophosphate + 2 H2O (R05838, EC 2.6.99.2). Catalysed by pyridoxine 5-phosphate synthase: pdxJ (QJT81_10385).
(7) Pyridoxine phosphate <=> Pyridoxal phosphate. Pyridoxine phosphate + Oxygen <=> Hydrogen peroxide + Pyridoxal phosphate (R00278, EC 1.4.3.5). Catalysed by pyridoxamine 5'-phosphate oxidase: pdxH (QJT81_03830).

Reaction sequence 44 (genes listed for only part of it):
(1) ADP <=> dADP. Reaction R02017.
(2) dADP <=> dATP. ATP + dADP <=> ADP + dATP (R01137, EC 2.7.4.6). Catalysed by nucleoside-diphosphate kinase: ndk.
(3) New starting compound: GDP <=> dGDP. Reaction R02019.
(4) dGDP <=> dGTP. ATP + dGDP <=> ADP + dGTP (R01857, EC 2.7.4.6). Catalysed by nucleoside-diphosphate kinase: ndk.
(5) New starting compound: CDP <=> dCDP. Reaction R02024.
(6) dCDP <=> dCTP. ATP + dCDP <=> ADP + dCTP (R02326, EC 2.7.4.6). Catalysed by nucleoside-diphosphate kinase: ndk.
(7) New starting compound: UDP <=> dUDP. Reaction R02018.
(8) dUDP <=> dUTP. Reaction R02331 (ndk), as in step 2 of reaction sequence 30.

Reaction sequence 45 (genes listed for only part of it):
(1) L-Aspartate <=> Iminoaspartate. L-Aspartate + Oxygen <=> Iminoaspartate + Hydrogen peroxide (R00481, EC 1.4.3.16). Catalysed by L-aspartate oxidase: nadB (QJT81_10315).
(2) Iminoaspartate <=> Quinolinate. Quinolinate + 2 H2O + Orthophosphate <=> Iminoaspartate + Glycerone phosphate (R04292, EC 2.5.1.72). Catalysed by quinolinate synthase: nadA (QJT81_20555).
(3) Quinolinate <=> Nicotinate D-ribonucleotide. Nicotinate D-ribonucleotide + Diphosphate + CO2 <=> Quinolinate + 5-Phospho-alpha-D-ribose 1-diphosphate (R03348, EC 2.4.2.19). Catalysed by nicotinate-nucleotide pyrophosphorylase (carboxylating): nadC (QJT81_18865).
(4) Nicotinate D-ribonucleotide <=> Deamino-NAD+. ATP + Nicotinate D-ribonucleotide <=> Diphosphate + Deamino-NAD+ (R03005, EC 2.7.7.18). Catalysed by nicotinate-nucleotide adenylyltransferase: nadD (QJT81_15995).
(5) Deamino-NAD+ <=> NAD+. Reaction R00189 or R00257.

Reaction sequence 46:
(1) Sulfate <=> Adenylyl sulfate. ATP + Sulfate <=> Diphosphate + Adenylyl sulfate (R00529, EC 2.7.7.4). Catalysed by sulfate adenylyltransferase: sat (QJT81_03280).
(2) Adenylyl sulfate <=> Sulfite. AMP + Sulfite + FAD <=> Adenylyl sulfate + FADH2 (R08553, EC 1.8.99.2). Catalysed by adenylylsulfate reductase, subunit A: aprA (QJT81_03290); adenylylsulfate reductase, subunit B: aprB (QJT81_03285).
(3) Sulfite <=> Protein-trisulfide. Protein-trisulfide + NAD+ + 3 H2O <=> Protein dithiol + Sulfite + NADH + H+ (R00861, EC 1.8.1.22). Catalysed by dissimilatory sulfite reductase alpha subunit: dsrA (QJT81_16905); dissimilatory sulfite reductase beta subunit: dsrB (QJT81_16900); dissimilatory sulfite reductase flavoprotein subunit: QJT81_16865.
(4) Protein-trisulfide <=> Hydrogen sulfide. Hydrogen sulfide + Protein dithiol + 2 p-Benzoquinone <=> Protein-trisulfide + 2 Hydroquinone (R13227, EC 1.8.5.10). Catalysed by [DsrC]-trisulfide reductase subunit O: QJT81_16855; [DsrC]-trisulfide reductase subunit P: nrfD (QJT81_16850).

Reaction sequence 47 (genes listed for only part of it):
(1) AMP <=> IMP. Reaction R00181.
(2) IMP <=> Inosine. IMP + H2O <=> Inosine + Orthophosphate (R01126, EC 3.1.3.5, 3.1.3.-). Catalysed by 5'/3'-nucleotidase: surE (QJT81_18930); GMP/IMP 5'-nucleotidase: yrfG (QJT81_03630).
(3) From the substrate of step 1: AMP <=> Adenosine. AMP + H2O <=> Adenosine + Orthophosphate (R00183, EC 3.1.3.5). Catalysed by 5'/3'-nucleotidase: surE.
(4) Adenosine <=> Inosine. Adenosine + H2O <=> Inosine + Ammonia (R01560, EC 3.5.4.4). Catalysed by purine-nucleoside/S-methyl-5'-thioadenosine phosphorylase / adenosine deaminase: pgeF (QJT81_08100).
(5) Inosine <=> Hypoxanthine. Inosine + Orthophosphate <=> Hypoxanthine + alpha-D-Ribose 1-phosphate (R01863, EC 2.4.2.1). Catalysed by purine-nucleoside/S-methyl-5'-thioadenosine phosphorylase / adenosine deaminase: pgeF.
(6) Hypoxanthine <=> Xanthine. Reaction R01768 or R01769.
(7) Xanthine <=> Urate. Reaction R02103 or R02107.

Reaction sequence 48 (genes listed for only part of it):
(1) UMP <=> UDP. ATP + UMP <=> ADP + UDP (R00158, EC 2.7.4.22). Catalysed by uridylate kinase: pyrH (QJT81_10040).
(2) UDP <=> UTP. ATP + UDP <=> ADP + UTP (R00156, EC 2.7.4.6). Catalysed by nucleoside-diphosphate kinase: ndk.
(3) UTP <=> CTP. Reaction R00571 or R00573.
(4) CTP <=> CDP. ATP + CDP <=> ADP + CTP (R00570, EC 2.7.4.6). Catalysed by nucleoside-diphosphate kinase: ndk.

Reaction sequence 49 (genes listed for only part of it):
(1) L-Arginine <=> Agmatine. L-Arginine <=> Agmatine + CO2 (R00566, EC 4.1.1.19). Catalysed by arginine decarboxylase: speA (QJT81_03680).
(2) Agmatine <=> Putrescine. Reaction R01157.
(3) New starting compound: S-Adenosyl-L-methionine <=> S-Adenosylmethioninamine. S-Adenosyl-L-methionine + H+ <=> S-Adenosylmethioninamine + CO2 (R00178, EC 4.1.1.50). Catalysed by S-adenosylmethionine decarboxylase: speD (QJT81_01435).
(4) S-Adenosylmethioninamine + Putrescine <=> Spermidine. S-Adenosylmethioninamine + Putrescine <=> 5'-Methylthioadenosine + Spermidine (R01920, EC 2.5.1.16). Catalysed by spermidine synthase: speE (QJT81_00675).

Reaction sequence 50 (genes listed for only part of it):
(1) Sedoheptulose 7-phosphate <=> D-glycero-beta-D-manno-Heptose 7-phosphate. Reaction R05645.
(2) D-glycero-beta-D-manno-Heptose 7-phosphate <=> D-glycero-beta-D-manno-Heptose 1,7-bisphosphate. ATP + D-glycero-beta-D-manno-Heptose 7-phosphate <=> ADP + D-glycero-beta-D-manno-Heptose 1,7-bisphosphate (R05646, EC 2.7.1.167). Catalysed by D-beta-D-heptose 7-phosphate kinase / D-beta-D-heptose 1-phosphate adenosyltransferase: hldE (QJT81_05495).
(3) D-glycero-beta-D-manno-Heptose 1,7-bisphosphate <=> D-glycero-beta-D-manno-Heptose 1-phosphate. D-glycero-beta-D-manno-Heptose 1,7-bisphosphate + H2O <=> D-glycero-beta-D-manno-Heptose 1-phosphate + Orthophosphate (R05647, EC 3.1.3.82). Catalysed by D-glycero-D-manno-heptose 1,7-bisphosphate phosphatase: gmhB (QJT81_19950).
(4) D-glycero-beta-D-manno-Heptose 1-phosphate <=> ADP-D-glycero-beta-D-manno-heptose. ATP + D-glycero-beta-D-manno-Heptose 1-phosphate <=> Diphosphate + ADP-D-glycero-beta-D-manno-heptose (R05644, EC 2.7.7.70). Catalysed by D-beta-D-heptose 7-phosphate kinase / D-beta-D-heptose 1-phosphate adenosyltransferase: hldE.
(5) ADP-D-glycero-beta-D-manno-heptose <=> ADP-L-glycero-beta-D-manno-heptose. Reaction R05176.

Reaction sequence 51 (genes listed for only part of it):
(1) Tetrahydrofolate <=> 5,10-Methylenetetrahydrofolate. 5,10-Methylenetetrahydrofolate + Glycine + H2O <=> Tetrahydrofolate + L-Serine (R00945, EC 2.1.2.1). Catalysed by glycine hydroxymethyltransferase: glyA (QJT81_16260).
(2) 5,10-Methylenetetrahydrofolate <=> 5,10-Methenyltetrahydrofolate. 5,10-Methylenetetrahydrofolate + NADP+ <=> 5,10-Methenyltetrahydrofolate + NADPH (R01220, EC 1.5.1.5). Catalysed by methylenetetrahydrofolate dehydrogenase (NADP+) / methenyltetrahydrofolate cyclohydrolase: folD (QJT81_14325).
(3) 5,10-Methenyltetrahydrofolate <=> 10-Formyltetrahydrofolate. 5,10-Methenyltetrahydrofolate + H2O <=> 10-Formyltetrahydrofolate + H+ (R01655, EC 3.5.4.9). Catalysed by methylenetetrahydrofolate dehydrogenase (NADP+) / methenyltetrahydrofolate cyclohydrolase: folD.
(4) 10-Formyltetrahydrofolate <=> Tetrahydrofolate. Reaction R00943.

Reaction sequence 52 (genes listed for only part of it):
(1) Pyruvate <=> (R)-2-Methylmalate. Reaction R07399.
(2) (R)-2-Methylmalate <=> 2-Methylmaleate. (R)-2-Methylmalate <=> 2-Methylmaleate + H2O (R03896, EC 4.2.1.35). Catalysed by 3-isopropylmalate/(R)-2-methylmalate dehydratase large subunit: leuC; 3-isopropylmalate/(R)-2-methylmalate dehydratase small subunit: leuD.
(3) 2-Methylmaleate <=> D-erythro-3-Methylmalate. 2-Methylmaleate + H2O <=> D-erythro-3-Methylmalate (R03898, EC 4.2.1.35). Catalysed by 3-isopropylmalate/(R)-2-methylmalate dehydratase large subunit: leuC; 3-isopropylmalate/(R)-2-methylmalate dehydratase small subunit: leuD.
(4) D-erythro-3-Methylmalate <=> 2-Oxobutanoate. 2-Oxobutanoate + CO2 + NADH + H+ <=> D-erythro-3-Methylmalate + NAD+ (R00994, EC 1.1.1.85). Catalysed by 3-isopropylmalate dehydrogenase: leuB.

Reaction sequence 53 (genes listed for only part of it):
(1) GMP <=> Guanosine. GMP + H2O <=> Guanosine + Orthophosphate (R01227, EC 3.1.3.5, 3.1.3.-). Catalysed by 5'/3'-nucleotidase: surE; GMP/IMP 5'-nucleotidase: yrfG.
(2) Guanosine <=> Guanine. Guanosine + Orthophosphate <=> Guanine + alpha-D-Ribose 1-phosphate (R02147, EC 2.4.2.1). Catalysed by purine-nucleoside/S-methyl-5'-thioadenosine phosphorylase / adenosine deaminase: pgeF.
(3) Guanine <=> Xanthine. Guanine + H2O <=> Xanthine + Ammonia (R01676, EC 3.5.4.3). Catalysed by guanine deaminase: guaD (QJT81_02895).
(4) Xanthine <=> Urate. Reaction R02103 or R02107.

Reaction sequence 54 (genes listed for only part of it):
(1) Glycine + NAD+ <=> ADP-5-ethyl-4-methylthiazole-2-carboxylate. Reaction R12026.
(2) ADP-5-ethyl-4-methylthiazole-2-carboxylate <=> 2-(2-Carboxy-4-methylthiazol-5-yl)ethyl phosphate. Reaction R10711.
(3) New starting compound: Aminoimidazole ribotide <=> 4-Amino-2-methyl-5-(phosphooxymethyl)pyrimidine. Aminoimidazole ribotide + S-Adenosyl-L-methionine <=> 4-Amino-2-methyl-5-(phosphooxymethyl)pyrimidine + 5'-Deoxyadenosine + L-Methionine + Formate + CO (R03472, EC 4.1.99.17). Catalysed by phosphomethylpyrimidine synthase: thiC (QJT81_06685).
(4) 4-Amino-2-methyl-5-(phosphooxymethyl)pyrimidine <=> 4-Amino-5-hydroxymethyl-2-methylpyrimidine diphosphate. Reaction R04509.

Name of this pathway: Metabolic pathways - Candidatus Thiothrix putei
KEGG pathway tput01100
